A KEGG organism pathway
Organism: Microbacterium neungamense (Prokaryotes > Bacteria > Actinomycetota > Microbacterium) (part 3 of 6)
Projected from a reference pathway through KEGG orthologs, so not all of it need apply to this organism.

Reaction sequence 38 (genes listed for only part of it)
6. From the product of step 3: L-Homoserine <=> O-Phospho-L-homoserine. ATP + L-Homoserine <=> ADP + O-Phospho-L-homoserine (R01771, EC 2.7.1.39). Catalysed by homoserine kinase: JSY13_04425.
7. O-Phospho-L-homoserine <=> L-Cystathionine. Reaction R13363. No gene is listed for this step.
8. L-Cystathionine <=> L-Homocysteine. L-Cystathionine + H2O <=> L-Homocysteine + Ammonia + Pyruvate (R01286, EC 4.4.1.13). Catalysed by cysteine-S-conjugate beta-lyase: JSY13_07045.
9. L-Homocysteine <=> L-Methionine. 5-Methyltetrahydropteroyltri-L-glutamate + L-Homocysteine <=> Tetrahydropteroyltri-L-glutamate + L-Methionine (R04405, EC 2.1.1.14). Catalysed by 5-methyltetrahydropteroyltriglutamate--homocysteine methyltransferase: metE (JSY13_08490).

Reaction sequence 39 (genes listed for only part of it)
1. D-Glyceraldehyde 3-phosphate + Pyruvate <=> 1-Deoxy-D-xylulose 5-phosphate. Pyruvate + D-Glyceraldehyde 3-phosphate <=> 1-Deoxy-D-xylulose 5-phosphate + CO2 (R05636, EC 2.2.1.7). Catalysed by 1-deoxy-D-xylulose-5-phosphate synthase: JSY13_06210.
2. 1-Deoxy-D-xylulose 5-phosphate <=> 2-C-Methyl-D-erythritol 4-phosphate. 2-C-Methyl-D-erythritol 4-phosphate + NADP+ <=> 1-Deoxy-D-xylulose 5-phosphate + NADPH + H+ (R05688, EC 1.1.1.267). Catalysed by 1-deoxy-D-xylulose-5-phosphate reductoisomerase: JSY13_04565.
3. 2-C-Methyl-D-erythritol 4-phosphate <=> 4-(Cytidine 5'-diphospho)-2-C-methyl-D-erythritol. 2-C-Methyl-D-erythritol 4-phosphate + CTP <=> 4-(Cytidine 5'-diphospho)-2-C-methyl-D-erythritol + Diphosphate (R05633, EC 2.7.7.60). Catalysed by 2-C-methyl-D-erythritol 4-phosphate cytidylyltransferase / 2-C-methyl-D-erythritol 2,4-cyclodiphosphate synthase: ispD (JSY13_09640).
4. 4-(Cytidine 5'-diphospho)-2-C-methyl-D-erythritol <=> 2-Phospho-4-(cytidine 5'-diphospho)-2-C-methyl-D-erythritol. 4-(Cytidine 5'-diphospho)-2-C-methyl-D-erythritol + ATP <=> 2-Phospho-4-(cytidine 5'-diphospho)-2-C-methyl-D-erythritol + ADP (R05634, EC 2.7.1.148). Catalysed by 4-diphosphocytidyl-2-C-methyl-D-erythritol kinase: JSY13_08975.
5. 2-Phospho-4-(cytidine 5'-diphospho)-2-C-methyl-D-erythritol <=> 2-C-Methyl-D-erythritol 2,4-cyclodiphosphate. 2-Phospho-4-(cytidine 5'-diphospho)-2-C-methyl-D-erythritol <=> 2-C-Methyl-D-erythritol 2,4-cyclodiphosphate + CMP (R05637, EC 4.6.1.12). Catalysed by 2-C-methyl-D-erythritol 4-phosphate cytidylyltransferase / 2-C-methyl-D-erythritol 2,4-cyclodiphosphate synthase: ispD.
6. 2-C-Methyl-D-erythritol 2,4-cyclodiphosphate <=> 1-Hydroxy-2-methyl-2-butenyl 4-diphosphate. 2-C-Methyl-D-erythritol 2,4-cyclodiphosphate + 2 Reduced ferredoxin <=> 1-Hydroxy-2-methyl-2-butenyl 4-diphosphate + H2O + 2 Oxidized ferredoxin (R08689, EC 1.17.7.1). Catalysed by (E)-4-hydroxy-3-methylbut-2-enyl-diphosphate synthase: ispG (JSY13_04585). Alternatively: 1-Hydroxy-2-methyl-2-butenyl 4-diphosphate + H2O + Oxidized flavodoxin <=> 2-C-Methyl-D-erythritol 2,4-cyclodiphosphate + Reduced flavodoxin (R10859, EC 1.17.7.3). Catalysed by (E)-4-hydroxy-3-methylbut-2-enyl-diphosphate synthase: ispG.
7. 1-Hydroxy-2-methyl-2-butenyl 4-diphosphate <=> Isopentenyl diphosphate. 1-Hydroxy-2-methyl-2-butenyl 4-diphosphate + 2 Reduced ferredoxin + 2 H+ <=> Isopentenyl diphosphate + 2 Oxidized ferredoxin + H2O (R05884, EC 1.17.7.4). Catalysed by 4-hydroxy-3-methylbut-2-en-1-yl diphosphate reductase: JSY13_03290.
8. Isopentenyl diphosphate <=> Dimethylallyl diphosphate. Reaction R01123. No gene is listed for this step.

Reaction sequence 40 (genes listed for only part of it)
1. Phenylacetic acid <=> Phenylacetyl-CoA. Reaction R02539. No gene is listed for this step.
2. Phenylacetyl-CoA <=> 2-(1,2-Epoxy-1,2-dihydrophenyl)acetyl-CoA. Phenylacetyl-CoA + Oxygen + NADPH + H+ <=> 2-(1,2-Epoxy-1,2-dihydrophenyl)acetyl-CoA + H2O + NADP+ (R09838, EC 1.14.13.149). Catalysed by ring-1,2-phenylacetyl-CoA epoxidase subunit PaaA: paaA (JSY13_02825); ring-1,2-phenylacetyl-CoA epoxidase subunit PaaB: paaB (JSY13_02820); ring-1,2-phenylacetyl-CoA epoxidase subunit PaaC: paaC (JSY13_02815); ring-1,2-phenylacetyl-CoA epoxidase subunit PaaD: paaJ (JSY13_02810); ring-1,2-phenylacetyl-CoA epoxidase subunit PaaE: paaK (JSY13_02805).
3. 2-(1,2-Epoxy-1,2-dihydrophenyl)acetyl-CoA <=> 2-Oxepin-2(3H)-ylideneacetyl-CoA (R09837, EC 5.3.3.18). Catalysed by 2-(1,2-epoxy-1,2-dihydrophenyl)acetyl-CoA isomerase: JSY13_02025.
4. 2-Oxepin-2(3H)-ylideneacetyl-CoA <=> 3-Oxo-5,6-dehydrosuberyl-CoA semialdehyde. 2-Oxepin-2(3H)-ylideneacetyl-CoA + H2O <=> 3-Oxo-5,6-dehydrosuberyl-CoA semialdehyde (R09836, EC 3.3.2.12). Catalysed by oxepin-CoA hydrolase / 3-oxo-5,6-dehydrosuberyl-CoA semialdehyde dehydrogenase: paaZ (JSY13_02860).
5. 3-Oxo-5,6-dehydrosuberyl-CoA semialdehyde <=> 3-Oxo-5,6-dehydrosuberyl-CoA. 3-Oxo-5,6-dehydrosuberyl-CoA semialdehyde + NADP+ + H2O <=> 3-Oxo-5,6-dehydrosuberyl-CoA + NADPH + H+ (R09820, EC 1.2.1.91). Catalysed by oxepin-CoA hydrolase / 3-oxo-5,6-dehydrosuberyl-CoA semialdehyde dehydrogenase: paaZ.
6. 3-Oxo-5,6-dehydrosuberyl-CoA <=> 5-Carboxy-2-pentenoyl-CoA. 3-Oxo-5,6-dehydrosuberyl-CoA + CoA <=> 5-Carboxy-2-pentenoyl-CoA + Acetyl-CoA (R09839, EC 2.3.1.223). Catalysed by 2-(1,2-epoxy-1,2-dihydrophenyl)acetyl-CoA isomerase: JSY13_02025.
7. 5-Carboxy-2-pentenoyl-CoA <=> (3S)-3-Hydroxyadipyl-CoA. 5-Carboxy-2-pentenoyl-CoA + H2O <=> (3S)-3-Hydroxyadipyl-CoA (R06942, EC 4.2.1.17). Catalysed by enoyl-CoA hydratase: JSY13_11185.
8. (3S)-3-Hydroxyadipyl-CoA <=> 3-Oxoadipyl-CoA. (3S)-3-Hydroxyadipyl-CoA + NAD+ <=> 3-Oxoadipyl-CoA + NADH + H+ (R06941, EC 1.1.1.157). Catalysed by 3-hydroxybutyryl-CoA dehydrogenase: JSY13_02865.
9. 3-Oxoadipyl-CoA <=> Succinyl-CoA. Succinyl-CoA + Acetyl-CoA <=> CoA + 3-Oxoadipyl-CoA (R00829, EC 2.3.1.16). Catalysed by acetyl-CoA acyltransferase: JSY13_06225, JSY13_11210.

Reaction sequence 41 (genes listed for only part of it)
1. L-Glutamyl-tRNA(Glu) <=> (S)-4-Amino-5-oxopentanoate. Reaction R04109 (JSY13_11560), as in step 2 of reaction sequence 35.
2. (S)-4-Amino-5-oxopentanoate <=> 5-Aminolevulinate. Reaction R02272 (JSY13_11510), as in step 3 of reaction sequence 35.
3. 5-Aminolevulinate <=> Porphobilinogen. Reaction R00036 (hemB), as in step 4 of reaction sequence 35.
4. Porphobilinogen <=> Hydroxymethylbilane. Reaction R00084 (hemC), as in step 5 of reaction sequence 35.
5. Hydroxymethylbilane <=> Uroporphyrinogen III. Reaction R03165 (JSY13_11520), as in step 6 of reaction sequence 35.
6. Uroporphyrinogen III <=> Coproporphyrinogen III. Reaction R03197 (hemE), as in step 7 of reaction sequence 35.
7. Coproporphyrinogen III <=> Coproporphyrin III. Coproporphyrinogen III + 3 Oxygen <=> Coproporphyrin III + 3 Hydrogen peroxide (R04178, EC 1.3.3.15). Catalysed by protoporphyrinogen/coproporphyrinogen III oxidase: JSY13_11550.
8. Coproporphyrin III <=> Fe-coproporphyrin III. Fe-coproporphyrin III + 2 H+ <=> Coproporphyrin III + Fe2+ (R11329, EC 4.99.1.9). Catalysed by protoporphyrin/coproporphyrin ferrochelatase: JSY13_05905.
9. Fe-coproporphyrin III <=> Heme. Reaction R11522. No gene is listed for this step.

Reaction sequence 42 (genes listed for only part of it)
1. L-Leucine <=> 4-Methyl-2-oxopentanoate. L-Leucine + 2-Oxoglutarate <=> 4-Methyl-2-oxopentanoate + L-Glutamate (R01090, EC 2.6.1.42). Catalysed by branched-chain amino acid aminotransferase: JSY13_05250.
2. 4-Methyl-2-oxopentanoate + Enzyme N6-(lipoyl)lysine => [Dihydrolipoyllysine-residue (2-methylpropanoyl)transferase] S-(3-methylbutanoyl)dihydrolipoyllysine. 4-Methyl-2-oxopentanoate + Thiamin diphosphate <=> 3-Methyl-1-hydroxybutyl-ThPP + CO2 (R07601, EC 1.2.4.4). Catalysed by 2-oxoisovalerate dehydrogenase E1 component subunit alpha: pdhA (JSY13_02895), pdhA (JSY13_06935), JSY13_12140; 2-oxoisovalerate dehydrogenase E1 component subunit beta: JSY13_02890, JSY13_06930, JSY13_12135. Then: 3-Methyl-1-hydroxybutyl-ThPP + Enzyme N6-(lipoyl)lysine <=> [Dihydrolipoyllysine-residue (2-methylpropanoyl)transferase] S-(3-methylbutanoyl)dihydrolipoyllysine + Thiamin diphosphate (R07602, EC 1.2.4.4). Catalysed by 2-oxoisovalerate dehydrogenase E1 component subunit alpha: pdhA, JSY13_12140; 2-oxoisovalerate dehydrogenase E1 component subunit beta: JSY13_02890, JSY13_06930, JSY13_12135.
3. [Dihydrolipoyllysine-residue (2-methylpropanoyl)transferase] S-(3-methylbutanoyl)dihydrolipoyllysine <=> 3-Methylbutanoyl-CoA + Enzyme N6-(dihydrolipoyl)lysine. 3-Methylbutanoyl-CoA + Enzyme N6-(dihydrolipoyl)lysine <=> CoA + [Dihydrolipoyllysine-residue (2-methylpropanoyl)transferase] S-(3-methylbutanoyl)dihydrolipoyllysine (R04097, EC 2.3.1.168). Catalysed by 2-oxoisovalerate dehydrogenase E2 component (dihydrolipoyl transacylase): JSY13_02885, JSY13_06925, JSY13_12130.
4. Enzyme N6-(dihydrolipoyl)lysine <=> Enzyme N6-(lipoyl)lysine. Reaction R07618 (lpdA), as in step 6 of reaction sequence 1.
5. From the product of step 3: 3-Methylbutanoyl-CoA <=> 3-Methylcrotonyl-CoA. 3-Methylbutanoyl-CoA + FAD <=> 3-Methylcrotonyl-CoA + FADH2 (R04095, EC 1.3.8.7). Catalysed by acyl-CoA dehydrogenase: JSY13_01040.
6. 3-Methylcrotonyl-CoA <=> 3-Methylglutaconyl-CoA. ATP + 3-Methylcrotonyl-CoA + HCO3- <=> ADP + Orthophosphate + 3-Methylglutaconyl-CoA (R04138, EC 6.4.1.4). Catalysed by 3-methylcrotonyl-CoA carboxylase alpha subunit: JSY13_06910; 3-methylcrotonyl-CoA carboxylase beta subunit: JSY13_06915.
7. 3-Methylglutaconyl-CoA <=> (S)-3-Hydroxy-3-methylglutaryl-CoA. Reaction R02085. No gene is listed for this step.
8. (S)-3-Hydroxy-3-methylglutaryl-CoA <=> Acetoacetate. Reaction R01360. No gene is listed for this step.

Reaction sequence 43 (genes listed for only part of it)
1. Chorismate <=> Isochorismate (R01717, EC 5.4.4.2). Catalysed by isochorismate synthase: JSY13_10555.
2. Isochorismate <=> 2-Succinyl-5-enolpyruvyl-6-hydroxy-3-cyclohexene-1-carboxylate. Isochorismate + 2-Oxoglutarate <=> 2-Succinyl-5-enolpyruvyl-6-hydroxy-3-cyclohexene-1-carboxylate + CO2 (R08165, EC 2.2.1.9). Catalysed by 2-succinyl-5-enolpyruvyl-6-hydroxy-3-cyclohexene-1-carboxylate synthase: menD (JSY13_10580).
3. 2-Succinyl-5-enolpyruvyl-6-hydroxy-3-cyclohexene-1-carboxylate <=> (1R,6R)-6-Hydroxy-2-succinylcyclohexa-2,4-diene-1-carboxylate. Reaction R08166. No gene is listed for this step.
4. (1R,6R)-6-Hydroxy-2-succinylcyclohexa-2,4-diene-1-carboxylate <=> 2-Succinylbenzoate. 2-Succinylbenzoate + H2O <=> (1R,6R)-6-Hydroxy-2-succinylcyclohexa-2,4-diene-1-carboxylate (R04031, EC 4.2.1.113). Catalysed by o-succinylbenzoate synthase: JSY13_01875.
5. 2-Succinylbenzoate <=> 2-Succinylbenzoyl-CoA. ATP + 2-Succinylbenzoate + CoA <=> AMP + Diphosphate + 2-Succinylbenzoyl-CoA (R04030, EC 6.2.1.26). Catalysed by o-succinylbenzoate---CoA ligase: JSY13_01895.
6. 2-Succinylbenzoyl-CoA <=> 1,4-Dihydroxy-2-naphthoyl-CoA. 2-Succinylbenzoyl-CoA <=> 1,4-Dihydroxy-2-naphthoyl-CoA + H2O (R07263, EC 4.1.3.36). Catalysed by naphthoate synthase: JSY13_01890.
7. 1,4-Dihydroxy-2-naphthoyl-CoA <=> 1,4-Dihydroxy-2-naphthoate. Reaction R07262. No gene is listed for this step.
8. 1,4-Dihydroxy-2-naphthoate + all-trans-Polyprenyl diphosphate <=> Demethylmenaquinol. all-trans-Polyprenyl diphosphate + 1,4-Dihydroxy-2-naphthoate <=> Demethylmenaquinol + Diphosphate + CO2 (R10757, EC 2.5.1.74). Catalysed by 1,4-dihydroxy-2-naphthoate polyprenyltransferase: JSY13_10605.
9. Demethylmenaquinol <=> Menaquinol. Demethylmenaquinol + S-Adenosyl-L-methionine <=> Menaquinol + S-Adenosyl-L-homocysteine (R09736, EC 2.1.1.163). Catalysed by demethylmenaquinone methyltransferase / 2-methoxy-6-polyprenyl-1,4-benzoquinol methylase: ubiE (JSY13_10565).

Reaction sequence 44 (genes listed for only part of it)
1. Phosphoenolpyruvate + D-Erythrose 4-phosphate <=> 2-Dehydro-3-deoxy-D-arabino-heptonate 7-phosphate. Phosphoenolpyruvate + D-Erythrose 4-phosphate + H2O <=> 2-Dehydro-3-deoxy-D-arabino-heptonate 7-phosphate + Orthophosphate (R01826, EC 2.5.1.54). Catalysed by 3-deoxy-7-phosphoheptulonate synthase: JSY13_07930.
2. 2-Dehydro-3-deoxy-D-arabino-heptonate 7-phosphate <=> 3-Dehydroquinate. 2-Dehydro-3-deoxy-D-arabino-heptonate 7-phosphate <=> 3-Dehydroquinate + Orthophosphate (R03083, EC 4.2.3.4). Catalysed by 3-dehydroquinate synthase: JSY13_06435.
3. 3-Dehydroquinate <=> 3-Dehydroshikimate. 3-Dehydroquinate <=> 3-Dehydroshikimate + H2O (R03084, EC 4.2.1.10). Catalysed by 3-dehydroquinate dehydratase II: aroQ (JSY13_06440).
4. 3-Dehydroshikimate <=> Shikimate. Reaction R02413. No gene is listed for this step.
5. Shikimate <=> Shikimate 3-phosphate. ATP + Shikimate <=> ADP + Shikimate 3-phosphate (R02412, EC 2.7.1.71). Catalysed by shikimate kinase: JSY13_06430.
6. Shikimate 3-phosphate <=> 5-O-(1-Carboxyvinyl)-3-phosphoshikimate. Phosphoenolpyruvate + Shikimate 3-phosphate <=> Orthophosphate + 5-O-(1-Carboxyvinyl)-3-phosphoshikimate (R03460, EC 2.5.1.19). Catalysed by 3-phosphoshikimate 1-carboxyvinyltransferase: aroA (JSY13_04185).
7. 5-O-(1-Carboxyvinyl)-3-phosphoshikimate <=> Chorismate. 5-O-(1-Carboxyvinyl)-3-phosphoshikimate <=> Chorismate + Orthophosphate (R01714, EC 4.2.3.5). Catalysed by chorismate synthase: aroC (JSY13_06425).

Reaction sequence 45
1. L-Glutamine <=> Carbamoyl phosphate. 2 ATP + L-Glutamine + HCO3- + H2O <=> 2 ADP + Orthophosphate + L-Glutamate + Carbamoyl phosphate (R00575, EC 6.3.5.5). Catalysed by carbamoyl-phosphate synthase large subunit: carB (JSY13_06490); carbamoyl-phosphate synthase small subunit: carA (JSY13_06485).
2. Carbamoyl phosphate <=> N-Carbamoyl-L-aspartate. Carbamoyl phosphate + L-Aspartate <=> Orthophosphate + N-Carbamoyl-L-aspartate (R01397, EC 2.1.3.2). Catalysed by aspartate carbamoyltransferase catalytic subunit: JSY13_06470.
3. N-Carbamoyl-L-aspartate <=> (S)-Dihydroorotate. (S)-Dihydroorotate + H2O <=> N-Carbamoyl-L-aspartate (R01993, EC 3.5.2.3). Catalysed by dihydroorotase: JSY13_06475.
4. (S)-Dihydroorotate <=> Orotate. (S)-Dihydroorotate + Quinone <=> Orotate + Hydroquinone (R01868, EC 1.3.5.2). Catalysed by dihydroorotate dehydrogenase: JSY13_07780.
5. Orotate + 5-Phospho-alpha-D-ribose 1-diphosphate <=> Orotidine 5'-phosphate. Orotidine 5'-phosphate + Diphosphate <=> Orotate + 5-Phospho-alpha-D-ribose 1-diphosphate (R01870, EC 2.4.2.10). Catalysed by orotate phosphoribosyltransferase: JSY13_11680.
6. Orotidine 5'-phosphate <=> UMP. Orotidine 5'-phosphate <=> UMP + CO2 (R00965, EC 4.1.1.23). Catalysed by orotidine-5'-phosphate decarboxylase: pyrF (JSY13_06495).

Reaction sequence 46 (genes listed for only part of it)
1. L-Tryptophan <=> L-Formylkynurenine. L-Tryptophan + Oxygen <=> L-Formylkynurenine (R00678, EC 1.13.11.11). Catalysed by tryptophan 2,3-dioxygenase: JSY13_10810.
2. L-Formylkynurenine <=> L-Kynurenine. Reaction R01959. No gene is listed for this step.
3. L-Kynurenine <=> 3-Hydroxy-L-kynurenine. Reaction R01960. No gene is listed for this step.
4. 3-Hydroxy-L-kynurenine <=> 3-Hydroxyanthranilate. 3-Hydroxy-L-kynurenine + H2O <=> 3-Hydroxyanthranilate + L-Alanine (R02668, EC 3.7.1.3). Catalysed by kynureninase: JSY13_10820.
5. 3-Hydroxyanthranilate <=> 2-Amino-3-carboxymuconate semialdehyde. Reaction R02665. No gene is listed for this step.
6. 2-Amino-3-carboxymuconate semialdehyde <=> Quinolinate. Quinolinate + H2O <=> 2-Amino-3-carboxymuconate semialdehyde (R04293). Non-enzymatic.
7. Quinolinate <=> Nicotinate D-ribonucleotide. Reaction R03348 (JSY13_03430), as in step 3 of reaction sequence 15.
8. Nicotinate D-ribonucleotide <=> Deamino-NAD+. Reaction R03005 (JSY13_07390), as in step 4 of reaction sequence 15.
9. Deamino-NAD+ <=> NAD+. Reaction R00189 (nadE), as in step 5 of reaction sequence 15.

Reaction sequence 47 (genes listed for only part of it)
1. Chorismate <=> Anthranilate. Reaction R00985 or R00986. No gene is listed for this step.
2. Anthranilate <=> N-(5-Phospho-D-ribosyl)anthranilate. N-(5-Phospho-D-ribosyl)anthranilate + Diphosphate <=> Anthranilate + 5-Phospho-alpha-D-ribose 1-diphosphate (R01073, EC 2.4.2.18). Catalysed by anthranilate phosphoribosyltransferase: trpD (JSY13_07700).
3. N-(5-Phospho-D-ribosyl)anthranilate <=> 1-(2-Carboxyphenylamino)-1-deoxy-D-ribulose 5-phosphate (R03509, EC 5.3.1.24). Catalysed by phosphoribosyl isomerase A: priA.
4. 1-(2-Carboxyphenylamino)-1-deoxy-D-ribulose 5-phosphate <=> Indoleglycerol phosphate. 1-(2-Carboxyphenylamino)-1-deoxy-D-ribulose 5-phosphate <=> Indoleglycerol phosphate + CO2 + H2O (R03508, EC 4.1.1.48). Catalysed by indole-3-glycerol phosphate synthase: trpC (JSY13_06565).
5. Indoleglycerol phosphate <=> L-Tryptophan. L-Serine + Indoleglycerol phosphate <=> L-Tryptophan + D-Glyceraldehyde 3-phosphate + H2O (R02722, EC 4.2.1.20). Catalysed by tryptophan synthase alpha chain: JSY13_06575; tryptophan synthase beta chain: trpB (JSY13_06570).

Reaction sequence 48 (genes listed for only part of it)
1. L-Glutamate <=> N-Acetyl-L-glutamate. Acetyl-CoA + L-Glutamate <=> CoA + N-Acetyl-L-glutamate (R00259, EC 2.3.1.1). Catalysed by amino-acid N-acetyltransferase: JSY13_10915; glutamate N-acetyltransferase / amino-acid N-acetyltransferase: argJ (JSY13_08380).
2. N-Acetyl-L-glutamate <=> N-Acetyl-L-glutamate 5-phosphate. ATP + N-Acetyl-L-glutamate <=> ADP + N-Acetyl-L-glutamate 5-phosphate (R02649, EC 2.7.2.8). Catalysed by acetylglutamate kinase: argB (JSY13_08375).
3. N-Acetyl-L-glutamate 5-phosphate <=> N-Acetyl-L-glutamate 5-semialdehyde. Reaction R03443. No gene is listed for this step.
4. N-Acetyl-L-glutamate 5-semialdehyde <=> N-Acetylornithine. N-Acetylornithine + 2-Oxoglutarate <=> N-Acetyl-L-glutamate 5-semialdehyde + L-Glutamate (R02283, EC 2.6.1.11). Catalysed by acetylornithine/N-succinyldiaminopimelate aminotransferase: JSY13_08370.
5. N-Acetylornithine <=> L-Ornithine. N-Acetylornithine + L-Glutamate <=> L-Ornithine + N-Acetyl-L-glutamate (R02282, EC 2.3.1.35). Catalysed by glutamate N-acetyltransferase / amino-acid N-acetyltransferase: argJ.

Reaction sequence 49 (genes listed for only part of it)
1. L-Valine <=> 3-Methyl-2-oxobutanoic acid. Reaction R01214 (JSY13_05250), as in step 5 of reaction sequence 3.
2. 3-Methyl-2-oxobutanoic acid <=> 2-Dehydropantoate. 5,10-Methylenetetrahydrofolate + 3-Methyl-2-oxobutanoic acid + H2O <=> Tetrahydrofolate + 2-Dehydropantoate (R01226, EC 2.1.2.11). Catalysed by 3-methyl-2-oxobutanoate hydroxymethyltransferase: panB (JSY13_00075).
3. 2-Dehydropantoate <=> (R)-Pantoate. Reaction R02472. No gene is listed for this step.
4. New starting compound: L-Aspartate <=> beta-Alanine. L-Aspartate <=> beta-Alanine + CO2 (R00489, EC 4.1.1.11). Catalysed by aspartate 1-decarboxylase: JSY13_00070.
5. (R)-Pantoate + beta-Alanine <=> Pantothenate. ATP + (R)-Pantoate + beta-Alanine <=> AMP + Diphosphate + Pantothenate (R02473, EC 6.3.2.1). Catalysed by pantoate--beta-alanine ligase: JSY13_00065.

Reaction sequence 50 (genes listed for only part of it)
1. Acetyl-CoA <=> Malonyl-CoA. ATP + Acetyl-CoA + HCO3- <=> ADP + Orthophosphate + Malonyl-CoA (R00742, EC 6.4.1.2). Catalysed by acetyl-CoA/propionyl-CoA/long-chain acyl-CoA carboxylase, biotin carboxylase, biotin carboxyl carrier protein: JSY13_00880, JSY13_08685.
2. Malonyl-CoA <=> Malonyl-[acyl-carrier protein]. Malonyl-CoA + Acyl-carrier protein <=> CoA + Malonyl-[acyl-carrier protein] (R01626, EC 2.3.1.39). Catalysed by [acyl-carrier-protein] S-malonyltransferase: JSY13_06000.
3. From the substrate of step 1: Acetyl-CoA <=> Acetyl-[acyl-carrier protein]. Reaction R01624. No gene is listed for this step.
4. Acetyl-[acyl-carrier protein] + Malonyl-[acyl-carrier protein] <=> Acetoacetyl-[acp]. Acetyl-[acyl-carrier protein] + Malonyl-[acyl-carrier protein] <=> Acetoacetyl-[acp] + CO2 + Acyl-carrier protein (R04355, EC 2.3.1.179). Catalysed by 3-oxoacyl-[acyl-carrier-protein] synthase II: JSY13_05985.
- Alternative to steps 3-4: Acetyl-CoA + Malonyl-[acyl-carrier protein] <=> Acetoacetyl-[acp]. Acetyl-CoA + Malonyl-[acyl-carrier protein] <=> Acetoacetyl-[acp] + CoA + CO2 (R10707, EC 2.3.1.180). Catalysed by 3-oxoacyl-[acyl-carrier-protein] synthase III: JSY13_05995.

Reaction sequence 51
1. L-Ornithine <=> L-Glutamate 5-semialdehyde. L-Ornithine + 2-Oxoglutarate <=> L-Glutamate 5-semialdehyde + L-Glutamate (R00667, EC 2.6.1.13). Catalysed by ornithine--oxo-acid transaminase: rocD (JSY13_11110).
2. L-Glutamate 5-semialdehyde <=> (S)-1-Pyrroline-5-carboxylate. L-Glutamate 5-semialdehyde <=> (S)-1-Pyrroline-5-carboxylate + H2O (R03314). Non-enzymatic.
3. (S)-1-Pyrroline-5-carboxylate <=> L-Proline. L-Proline + NAD+ <=> (S)-1-Pyrroline-5-carboxylate + NADH + H+ (R01248, EC 1.5.1.2). Catalysed by pyrroline-5-carboxylate reductase: JSY13_01745. Alternatively: Reaction R01251 (JSY13_01745), as in step 4 of reaction sequence 26.
4. L-Proline <=> (S)-1-Pyrroline-5-carboxylate. Reaction R01253 (JSY13_11055, JSY13_11125), as in step 1 of reaction sequence 31.

Reaction sequence 52 (genes listed for only part of it)
1. AMP <=> IMP. Reaction R00181. No gene is listed for this step.
2. IMP <=> Inosine. IMP + H2O <=> Inosine + Orthophosphate (R01126, EC 3.1.3.5). Catalysed by 5'-nucleotidase: JSY13_11660; 5'/3'-nucleotidase: JSY13_04785.
3. From the substrate of step 1: AMP <=> Adenosine. AMP + H2O <=> Adenosine + Orthophosphate (R00183, EC 3.1.3.5). Catalysed by 5'-nucleotidase: JSY13_11660; 5'/3'-nucleotidase: JSY13_04785.
4. Adenosine <=> Inosine. Adenosine + H2O <=> Inosine + Ammonia (R01560, EC 3.5.4.4). Catalysed by adenosine deaminase: JSY13_08710.
5. Inosine <=> Hypoxanthine. Inosine + Orthophosphate <=> Hypoxanthine + alpha-D-Ribose 1-phosphate (R01863, EC 2.4.2.1). Catalysed by purine-nucleoside phosphorylase: JSY13_08695.
6. Hypoxanthine <=> Xanthine. Reaction R01768 or R01769. No gene is listed for this step.
7. Xanthine <=> Urate. Reaction R02103 or R02107. No gene is listed for this step.

Reaction sequence 53
1. Chorismate <=> Prephenate (R01715, EC 5.4.99.5). Catalysed by chorismate mutase: JSY13_00395.
2. Prephenate <=> Phenylpyruvate. Prephenate <=> Phenylpyruvate + H2O + CO2 (R01373, EC 4.2.1.51). Catalysed by prephenate dehydratase: pheA (JSY13_10990).
3. Phenylpyruvate <=> L-Phenylalanine. L-Phenylalanine + 2-Oxoglutarate <=> Phenylpyruvate + L-Glutamate (R00694, EC 2.6.1.1, 2.6.1.9). Catalysed by aspartate aminotransferase: JSY13_10250; histidinol-phosphate aminotransferase: JSY13_08475, JSY13_12145.

Reaction sequence 54
1. Chorismate <=> Prephenate. Reaction R01715 (JSY13_00395), as in step 1 of reaction sequence 53.
2. Prephenate <=> 3-(4-Hydroxyphenyl)pyruvate. Prephenate + NAD+ <=> 3-(4-Hydroxyphenyl)pyruvate + CO2 + NADH + H+ (R01728, EC 1.3.1.12). Catalysed by prephenate dehydrogenase: JSY13_08235.
3. 3-(4-Hydroxyphenyl)pyruvate <=> L-Tyrosine. L-Tyrosine + 2-Oxoglutarate <=> 3-(4-Hydroxyphenyl)pyruvate + L-Glutamate (R00734, EC 2.6.1.1, 2.6.1.9). Catalysed by aspartate aminotransferase: JSY13_10250; histidinol-phosphate aminotransferase: JSY13_08475, JSY13_12145.

Reaction sequence 55 (genes listed for only part of it)
1. L-Glutamate <=> 4-Aminobutanoate. Reaction R00261. No gene is listed for this step.
2. 4-Aminobutanoate <=> Succinate semialdehyde. 4-Aminobutanoate + 2-Oxoglutarate <=> Succinate semialdehyde + L-Glutamate (R01648, EC 2.6.1.19). Catalysed by 4-aminobutyrate aminotransferase / (S)-3-amino-2-methylpropionate transaminase / 5-aminovalerate transaminase: gabT (JSY13_10200).
3. Succinate semialdehyde <=> Succinate. Succinate semialdehyde + NAD+ + H2O <=> Succinate + NADH + H+ (R00713, EC 1.2.1.16). Catalysed by succinate-semialdehyde dehydrogenase / glutarate-semialdehyde dehydrogenase: JSY13_10175, JSY13_10180. Alternatively: Succinate semialdehyde + NADP+ + H2O <=> Succinate + NADPH + H+ (R00714, EC 1.2.1.16, 1.2.1.79). Catalysed by succinate-semialdehyde dehydrogenase / glutarate-semialdehyde dehydrogenase: JSY13_10175, JSY13_10180.

Reaction sequence 56
1. Dimethylallyl diphosphate + Isopentenyl diphosphate <=> Geranyl diphosphate. Dimethylallyl diphosphate + Isopentenyl diphosphate <=> Diphosphate + Geranyl diphosphate (R01658, EC 2.5.1.1). Catalysed by geranylgeranyl diphosphate synthase, type I: JSY13_07910.
2. Geranyl diphosphate + Isopentenyl diphosphate <=> trans,trans-Farnesyl diphosphate. Geranyl diphosphate + Isopentenyl diphosphate <=> Diphosphate + trans,trans-Farnesyl diphosphate (R02003, EC 2.5.1.10). Catalysed by geranylgeranyl diphosphate synthase, type I: JSY13_07910.
3. trans,trans-Farnesyl diphosphate + Isopentenyl diphosphate <=> Geranylgeranyl diphosphate. trans,trans-Farnesyl diphosphate + Isopentenyl diphosphate <=> Diphosphate + Geranylgeranyl diphosphate (R02061, EC 2.5.1.29). Catalysed by geranylgeranyl diphosphate synthase, type I: JSY13_07910.

Reaction sequence 57 (genes listed for only part of it)
1. Tetrahydrofolate <=> 5,10-Methylenetetrahydrofolate. 5,10-Methylenetetrahydrofolate + Glycine + H2O <=> Tetrahydrofolate + L-Serine (R00945, EC 2.1.2.1). Catalysed by glycine hydroxymethyltransferase: JSY13_02640.
2. 5,10-Methylenetetrahydrofolate <=> 5,10-Methenyltetrahydrofolate. 5,10-Methylenetetrahydrofolate + NADP+ <=> 5,10-Methenyltetrahydrofolate + NADPH (R01220, EC 1.5.1.5). Catalysed by methylenetetrahydrofolate dehydrogenase (NADP+) / methenyltetrahydrofolate cyclohydrolase: JSY13_02645.
3. 5,10-Methenyltetrahydrofolate <=> 10-Formyltetrahydrofolate. 5,10-Methenyltetrahydrofolate + H2O <=> 10-Formyltetrahydrofolate + H+ (R01655, EC 3.5.4.9). Catalysed by methylenetetrahydrofolate dehydrogenase (NADP+) / methenyltetrahydrofolate cyclohydrolase: JSY13_02645.
4. 10-Formyltetrahydrofolate <=> Tetrahydrofolate. Reaction R00943. No gene is listed for this step.

Reaction sequence 58 (genes listed for only part of it)
1. Sulfate <=> Adenylyl sulfate. ATP + Sulfate <=> Diphosphate + Adenylyl sulfate (R00529, EC 2.7.7.4). Catalysed by sulfate adenylyltransferase subunit 1: JSY13_11865; sulfate adenylyltransferase subunit 2: cysD (JSY13_11860).
2. Adenylyl sulfate <=> 3'-Phosphoadenylyl sulfate. Reaction R00509. No gene is listed for this step.
3. 3'-Phosphoadenylyl sulfate <=> Sulfite. Thioredoxin + 3'-Phosphoadenylyl sulfate <=> Thioredoxin disulfide + Sulfite + Adenosine 3',5'-bisphosphate (R02021, EC 1.8.4.8). Catalysed by phosphoadenosine phosphosulfate reductase: JSY13_11855.
4. Sulfite <=> Hydrogen sulfide. Hydrogen sulfide + 6 Oxidized ferredoxin + 3 H2O <=> Sulfite + 6 Reduced ferredoxin + 6 H+ (R00859, EC 1.8.7.1). Catalysed by sulfite reductase (ferredoxin): JSY13_11850.

Reaction sequence 59 (genes listed for only part of it)
1. 3,4-Dihydroxyphenylacetate <=> 2-Hydroxy-5-carboxymethylmuconate semialdehyde. Reaction R03303. No gene is listed for this step.
2. 2-Hydroxy-5-carboxymethylmuconate semialdehyde <=> 5-Carboxymethyl-2-hydroxymuconate. 2-Hydroxy-5-carboxymethylmuconate semialdehyde + NAD+ + H2O <=> 5-Carboxymethyl-2-hydroxymuconate + NADH + H+ (R04418, EC 1.2.1.60). Catalysed by 5-carboxymethyl-2-hydroxymuconic-semialdehyde dehydrogenase: hpaE (JSY13_02675).
3. 5-Carboxymethyl-2-hydroxymuconate <=> 5-Carboxy-2-oxohept-3-enedioate. Reaction R04379. No gene is listed for this step.
4. 5-Carboxy-2-oxohept-3-enedioate <=> 2-Hydroxyhepta-2,4-dienedioate. 5-Carboxy-2-oxohept-3-enedioate <=> 2-Hydroxyhepta-2,4-dienedioate + CO2 (R04380, EC 4.1.1.68). Catalysed by 5-oxopent-3-ene-1,2,5-tricarboxylate decarboxylase / 2-hydroxyhepta-2,4-diene-1,7-dioate isomerase: JSY13_02685.
5. 2-Hydroxyhepta-2,4-dienedioate <=> 2-Oxohept-3-enedioate. 2-Oxohept-3-enedioate <=> 2-Hydroxyhepta-2,4-dienedioate (R04134, EC 5.3.3.-). Catalysed by 5-oxopent-3-ene-1,2,5-tricarboxylate decarboxylase / 2-hydroxyhepta-2,4-diene-1,7-dioate isomerase: JSY13_02685.

Reaction sequence 60 (genes listed for only part of it)
1. Pyruvate <=> (R)-2-Methylmalate. Reaction R07399. No gene is listed for this step.
2. (R)-2-Methylmalate <=> 2-Methylmaleate. (R)-2-Methylmalate <=> 2-Methylmaleate + H2O (R03896, EC 4.2.1.35). Catalysed by 3-isopropylmalate/(R)-2-methylmalate dehydratase large subunit: leuC; 3-isopropylmalate/(R)-2-methylmalate dehydratase small subunit: leuD.
3. 2-Methylmaleate <=> D-erythro-3-Methylmalate. 2-Methylmaleate + H2O <=> D-erythro-3-Methylmalate (R03898, EC 4.2.1.35). Catalysed by 3-isopropylmalate/(R)-2-methylmalate dehydratase large subunit: leuC; 3-isopropylmalate/(R)-2-methylmalate dehydratase small subunit: leuD.
4. D-erythro-3-Methylmalate <=> 2-Oxobutanoate. 2-Oxobutanoate + CO2 + NADH + H+ <=> D-erythro-3-Methylmalate + NAD+ (R00994, EC 1.1.1.85). Catalysed by 3-isopropylmalate dehydrogenase: JSY13_05245.

Reaction sequence 61 (genes listed for only part of it)
1. L-Methionine <=> S-Adenosyl-L-methionine. Orthophosphate + Diphosphate + S-Adenosyl-L-methionine <=> ATP + L-Methionine + H2O (R00177, EC 2.5.1.6). Catalysed by S-adenosylmethionine synthetase: JSY13_06510.
2. S-Adenosyl-L-methionine <=> S-Adenosyl-L-homocysteine. Reaction R10404. No gene is listed for this step.
3. S-Adenosyl-L-homocysteine <=> S-Ribosyl-L-homocysteine. S-Adenosyl-L-homocysteine + H2O <=> S-Ribosyl-L-homocysteine + Adenine (R00194, EC 3.2.2.9). Catalysed by adenosylhomocysteine nucleosidase: JSY13_01710.

This pathway is Metabolic pathways - Microbacterium neungamense.
KEGG pathway mnf01100
